Pyrimidine synthesis in Salmonella enterica subsp enterica serovar Agona str 64 H 00
Subsystem of AGORA2 Salmonella enterica subsp enterica serovar Agona str 64 H 00, a genome-scale metabolic model of Salmonella enterica subsp enterica serovar Agona str 64 H 00, version 2.01. It holds 23 reactions and 21 genes.

- 2 ATP + L-glutamine + Water + Bicarbonate → 2 ADP + Carbamoyl phosphate + L-glutamate + 2 proton + hydrogenphosphate in the cytosol. Carbamoyl-Phosphate Synthase (Glutamine-Hydrolysing) (EC 6.3.5.5), encoded by 1265632.3.1056_4.peg or 1265632.3.1057_1.peg.
- L-aspartate + Carbamoyl phosphate → N-Carbamoyl-L-aspartate + proton + hydrogenphosphate in the cytosol. aspartate carbamoyltransferase (EC 2.1.3.2), encoded by 1265632.3.4449_5.peg.
- (S)-dihydroorotate + Water ⇌ N-Carbamoyl-L-aspartate + proton in the cytosol. Dihydroorotase (EC 3.5.2.3), encoded by 1265632.3.2850_6.peg.
- ATP + L-glutamine + Water + UTP → ADP + CTP + L-glutamate + 2 proton + hydrogenphosphate in the cytosol. CTP Synthase (Glutamine) (EC 6.3.4.2), encoded by 1265632.3.284_19.peg.
- (S)-dihydroorotate + Ubiquinone-8 → Orotate + Ubiquinol-8 in the cytosol. dihydoorotic acid dehydrogenase (quinone8) (EC 1.3.5.2), encoded by 1265632.3.3405_12.peg.
- Orotate + 5-Phospho-alpha-D-ribose 1-diphosphate → Orotidine 5-phosphate + Diphosphate in the cytosol. Orotidine-5-phosphate pyrophosphate phosphoribosyltransferase (EC 2.4.2.10), encoded by 1265632.3.1487_13.peg.
- proton + Orotidine 5-phosphate → Carbon dioxide + UMP in the cytosol. Orotidine-5-Phosphate Decarboxylase (EC 4.1.1.23), encoded by 1265632.3.2146_14.peg.
- (S)-dihydroorotate + Menaquinone 8 → Menaquinol 8 + Orotate in the cytosol. dihydroorotic acid (menaquinone-8) (EC 1.3.5.2), encoded by 1265632.3.3405_12.peg.
- ATP + Uridine → ADP + proton + UMP in the cytosol. Uridine Kinase (ATP:Uridine) (EC 2.7.1.213, 2.7.1.48), encoded by SA64_RS20555 or WP_000132082.1 or (WP_000806795.1 or SA64_RS08130).
- Cytidine + dCTP → CMP + dCDP + proton in the cytosol. cytidine kinase (dCTP:Cytidine) (EC 2.7.1.48), encoded by SA64_RS20555 or (SA64_RS08130 or WP_000806795.1).
- Cytidine + dUTP → CMP + dUDP + proton in the cytosol. cytidine kinase (dUTP:Cytidine) (EC 2.7.1.48), encoded by SA64_RS20555 or (SA64_RS08130 or WP_000806795.1).
- Cytidine + dATP → CMP + dADP + proton in the cytosol. cytidine kinase (dATP:Cytidine) (EC 2.7.1.48), encoded by SA64_RS20555 or (SA64_RS08130 or WP_000806795.1).
- Cytidine + dGTP → CMP + dGDP + proton in the cytosol. cytidine kinase (dGTP:Cytidine) (EC 2.7.1.48), encoded by SA64_RS20555 or (WP_000806795.1 or SA64_RS08130).
- Cytidine + dTTP → CMP + dTDP + proton in the cytosol. cytidine kinase (dTTP:Cytidine) (EC 2.7.1.48), encoded by SA64_RS20555 or (WP_000806795.1 or SA64_RS08130).
- GTP + Uridine → GDP + proton + UMP in the cytosol. uridine kinase (GTP:Uridine) (EC 2.7.1.48), encoded by SA64_RS20555 or WP_000132082.1 or (SA64_RS08130 or WP_000806795.1).
- ITP(3-) + Uridine → proton + IDP(3-) + UMP in the cytosol. uridine kinase (ITP:Uridine) (EC 2.7.1.48), encoded by SA64_RS20555 or WP_000132082.1 or (SA64_RS08130 or WP_000806795.1).
- Uridine + UTP → proton + UDP + UMP in the cytosol. uridine kinase (UTP:Uridine) (EC 2.7.1.48), encoded by SA64_RS20555 or (WP_000806795.1 or SA64_RS08130).
- dCTP + Uridine → dCDP + proton + UMP in the cytosol. uridine kinase (dCTP:Uridine) (EC 2.7.1.48), encoded by SA64_RS20555 or (SA64_RS08130 or WP_000806795.1).
- dUTP + Uridine → dUDP + proton + UMP in the cytosol. uridine kinase (dUTP:Uridine) (EC 2.7.1.48), encoded by SA64_RS20555 or (WP_000806795.1 or SA64_RS08130).
- dATP + Uridine → dADP + proton + UMP in the cytosol. uridine kinase (dATP:Uridine) (EC 2.7.1.48), encoded by SA64_RS20555 or (SA64_RS08130 or WP_000806795.1).
- dGTP + Uridine → dGDP + proton + UMP in the cytosol. uridine kinase (dGTP:Uridine) (EC 2.7.1.48), encoded by SA64_RS20555 or (SA64_RS08130 or WP_000806795.1).
- dTTP + Uridine → dTDP + proton + UMP in the cytosol. uridine kinase (dTTP:Uridine) (EC 2.7.1.48), encoded by SA64_RS20555 or (WP_000806795.1 or SA64_RS08130).
- alpha-D-Ribose 5-phosphate + uracil ⇌ Water + Pseudouridine 5-phosphate in the cytosol. yUMP synthetase (EC 4.2.1.70), encoded by (SA64_RS15160 and SA64_RS09420) or (SA64_RS19715 and SA64_RS20025 and SA64_RS19465 and SA64_RS11925 and (WP_000079130.1 or SA64_RS18685) and SA64_RS16765).